ECOR71_model (tsuruubi/ECORMA): Exchange and demand reactions
Organism: an organism or community that the file does not name
13 reactions.

Boundary reactions, extracellular space, both ways: Arbutin 6-phosphate; D-Galacturonate; Myo-Inositol.

Boundary reactions, cytosol, leaves the system: 5'-deoxyribose; 5-Methylthio-5-deoxy-D-ribulose 1-phosphate; 2-Octaprenyl-6-hydroxyphenol; P-Cresol; Aminoacetaldehyde; S-Adenosyl-4-methylthio-2-oxobutanoate; Heme O C49H56FeN4O5; Lipoate (protein bound); Molybdate; Siroheme.